One subsystem of 2702.174 (emmamglass/bacterialvaginosis_interactions), a genome-scale metabolic model of Gardnerella vaginalis: 9 reactions and 6 genes.
The model file names no subsystems; reactions are grouped by the subsystem or pathway that their identifiers have in BiGG, VMH, KEGG or MetaCyc, so a group may be only a fragment of its pathway.
The model names genes by KEGG entries, such as tfr:BR63_04245. These are probably homologs, not this organism's own genes.

reaction | equation | compartment | EC | gene rule | PMID
(E)-4-hydroxy-3-methylbut-2-en-1-yl diphosphate reductase | 1-Hydroxy-2-methyl-2-butenyl 4-diphosphate + NADH + H+ => DMAPP + H2O + NAD | cytosol | 1.17.1.2 | tfr:BR63_04245 | -
Isopentenylpyrophosphate Isomerase | Isopentenyldiphosphate <=> DMAPP | cytosol | 5.3.3.2 | gva:HMPREF0424_0314 | -
(2E,6E)-farnesyl diphosphate synthetase | Isopentenyldiphosphate + DMAPP => PPi + H+ + Geranyldiphosphate | cytosol | 2.5.1.1 | gva:HMPREF0424_0690 | -
(2E,6E)-farnesyl diphosphate synthase | Geranyldiphosphate + Isopentenyldiphosphate => Farnesyldiphosphate + PPi + H+ | cytosol | 2.5.1.10 | gva:HMPREF0424_0690 | -
Trans,Trans-Farnesyl-Diphosphate:Isopentenyl-Diphosphate Farnesyltranstransferase | Isopentenyldiphosphate + Farnesyldiphosphate => Geranylgeranyl diphosphate + PPi + H+ | cytosol | 2.5.1.29 | gva:HMPREF0424_0690 | -
(E)-4-hydroxy-3-methylbut-2-en-1-yl diphosphate reductase | NADPH + H+ + 1-Hydroxy-2-methyl-2-butenyl 4-diphosphate => Isopentenyldiphosphate + H2O + NADP | cytosol | 1.17.1.2 | tfr:BR63_04245 | -
Di-Trans,Poly-Cis-Decaprenyl-Diphosphate:Isopentenyl-Diphosphate | trans,trans,cis-Geranylgeranyl diphosphate + 7 Isopentenyldiphosphate => 7 PPi + 7 H+ + Bactoprenyl diphosphate | cytosol | 2.5.1.31 | gva:HMPREF0424_0451 | -
Atp:(R)-5-Diphosphomevalonate Carboxy-Lyase (Adding Atp; Isopentenyl-Diphosphate-Forming) | 5-diphosphomevalonate + ATP => Isopentenyldiphosphate + ADP + Phosphate + CO2 | cytosol | 4.1.1.33 | gva:HMPREF0424_0313 | -
Hydroxymethylglutaryl-Coa Reductase | Mevalonic acid + 2 NAD + CoA <=> 2 NADH + 2 H+ + HMG-CoA | cytosol | 1.1.1.88 | gva:HMPREF0424_0360 | -

Subsystem: Terpenoid backbone biosynthesis